One subsystem of B2M06 (sirno/niche_expansion_data), a genome-scale metabolic model of an organism or community that the file does not name: 29 reactions and 23 genes.
The model file names no subsystems; reactions are grouped by the subsystem or pathway that their identifiers have in BiGG, VMH, KEGG or MetaCyc, so a group may be only a fragment of its pathway.

1. Arsenate reductase, EC 1.20.4.1
   Arsenate + 2 Reduced glutathione → Arsenite + Oxidized glutathione + H2O  (cytosol)
   Genes: SEED_fig_6666666_289159_peg_3051

2. Calcium / sodium antiporter (1:1)
   Calcium [cytosol] + Sodium [periplasm] ⇌ Sodium [cytosol] + Calcium [periplasm]
   Genes: SEED_fig_6666666_289159_peg_1150

3. Cadmium (+2) transport in via permease (no H+)
   Cadmium [periplasm] → Cadmium [cytosol]
   Genes: SEED_fig_6666666_289159_peg_2003

4. Chloride transport out via proton antiport (2:1) (periplasm)
   H+ [cytosol] + 2 Chloride [periplasm] → 2 Chloride [cytosol] + H+ [periplasm]
   Genes: SEED_fig_6666666_289159_peg_1990

5. Cobalt transport in via permease (no H+)
   Co2+ [periplasm] → Co2+ [cytosol]
   Genes: SEED_fig_6666666_289159_peg_2003

6. Copper transport in via permease (no H+)
   Cu2+ [periplasm] → Cu2+ [cytosol]
   Genes: SEED_fig_6666666_289159_peg_2003

7. FMNH2-dependent monooxygenase (methanesulfonate), EC 1.14.14.5
   Reduced FMN + Methanesulfonate + O2 → Formaldehyde + FMN + H+ + H2O + Sulfite  (cytosol)

8. Iron (II) transport via ABC system (periplasm)
   ATP [cytosol] + H2O [cytosol] + Fe2+ [periplasm] → ADP [cytosol] + Fe2+ [cytosol] + H+ [cytosol] + Phosphate [cytosol]
   Genes: SEED_fig_6666666_289159_peg_2178

9. Iron (+2) transport in via permease (no H+)
   Fe2+ [periplasm] → Fe2+ [cytosol]
   Genes: SEED_fig_6666666_289159_peg_2003

10. Iron (III) transport via ABC system (periplasm to cytoplasm), EC 3.6.3.30
   ATP [cytosol] + H2O [cytosol] + Fe3+ [periplasm] → ADP [cytosol] + Fe3+ [cytosol] + H+ [cytosol] + Phosphate [cytosol]
   Genes: SEED_fig_6666666_289159_peg_2625

11. Iron transport from ferric-dicitrate via ABC system (periplasm)
   ATP [cytosol] + H2O [cytosol] + Fe(III)dicitrate [periplasm] → ADP [cytosol] + 2 Citrate [cytosol] + Fe3+ [cytosol] + H+ [cytosol] + Phosphate [cytosol]
   Genes: SEED_fig_6666666_289159_peg_2890

12. Magnesium (Mg+2) ABC transporter (ubtake, periplasm), EC 3.6.3.2
   ATP [cytosol] + H2O [cytosol] + Magnesium [periplasm] → ADP [cytosol] + H+ [cytosol] + Magnesium [cytosol] + Phosphate [cytosol]
   Genes: SEED_fig_6666666_289159_peg_2119

13. Manganese transport in via permease (no H+)
   Mn2+ [periplasm] → Mn2+ [cytosol]
   Genes: SEED_fig_6666666_289159_peg_2003

14. Molybdate transport via ABC system (periplasm), EC 3.6.3.29
   ATP [cytosol] + H2O [cytosol] + Molybdate [periplasm] → ADP [cytosol] + H+ [cytosol] + Molybdate [cytosol] + Phosphate [cytosol]
   Genes: SEED_fig_6666666_289159_peg_1406 or SEED_fig_6666666_289159_peg_1919 or SEED_fig_6666666_289159_peg_2242 or SEED_fig_6666666_289159_peg_2773

15. Nitrious oxide transport (diffusion)
   Nitrous oxide [periplasm] ⇌ Nitrous oxide [cytosol]
   Genes: none (spontaneous)

16. Sodium proton antiporter (H:NA is 1.5) (periplasm)
   2 Sodium [cytosol] + 3 H+ [periplasm] → 3 H+ [cytosol] + 2 Sodium [periplasm]
   Genes: SEED_fig_6666666_289159_peg_1425

17. Sodium transport out via proton antiport (cytoplasm to periplasm)
   Sodium [cytosol] + H+ [periplasm] → H+ [cytosol] + Sodium [periplasm]
   Genes: SEED_fig_6666666_289159_peg_2684 or SEED_fig_6666666_289159_peg_2954 or SEED_fig_6666666_289159_peg_628

18. Ammonia reversible transport (periplasm)
   Ammonium [periplasm] ⇌ Ammonium [cytosol]
   Genes: none (spontaneous)

19. O2 transport via diffusion (periplasm)
   O2 [periplasm] ⇌ O2 [cytosol]
   Genes: none (spontaneous)

20. Salmochelin S4 Fe III transport via ABC system periplasm
   ATP [cytosol] + H2O [cytosol] + Salmochelin-S4-Fe-III [periplasm] → ADP [cytosol] + H+ [cytosol] + Phosphate [cytosol] + Salmochelin-S4-Fe-III [cytosol]

21. Salmochelin S4 Fe III reduction Fe III unloading
   Reduced riboflavin + 2 Salmochelin-S4-Fe-III → 2 Fe2+ + 2 H+ + Riboflavin + 2 Salmochelin-S4  (cytosol)

22. Salmochelin S4 transport secretion periplasm
   H+ [periplasm] + Salmochelin-S4 [periplasm] → H+ [cytosol] + Salmochelin-S4 [extracellular space]

23. Sulfate transport via ABC system (periplasm), EC 3.6.3.25
   ATP [cytosol] + H2O [cytosol] + Sulfate [periplasm] → ADP [cytosol] + H+ [cytosol] + Phosphate [cytosol] + Sulfate [cytosol]
   Genes: SEED_fig_6666666_289159_peg_1406 or SEED_fig_6666666_289159_peg_1919 or SEED_fig_6666666_289159_peg_2242 or SEED_fig_6666666_289159_peg_2773

24. Thiosulfate transport via ABC system (periplasm), EC 3.6.3.25
   ATP [cytosol] + H2O [cytosol] + Thiosulfate [periplasm] → ADP [cytosol] + H+ [cytosol] + Phosphate [cytosol] + Thiosulfate [cytosol]
   Genes: SEED_fig_6666666_289159_peg_1406 or SEED_fig_6666666_289159_peg_1919 or SEED_fig_6666666_289159_peg_2242 or SEED_fig_6666666_289159_peg_2773

25. Potassium transport in via proton symport (periplasm)
   H+ [periplasm] + Potassium [periplasm] → H+ [cytosol] + Potassium [cytosol]
   Genes: SEED_fig_6666666_289159_peg_1519 or SEED_fig_6666666_289159_peg_1617 or SEED_fig_6666666_289159_peg_1618 or (SEED_fig_6666666_289159_peg_1617 and SEED_fig_6666666_289159_peg_1618) or (SEED_fig_6666666_289159_peg_1913 and SEED_fig_6666666_289159_peg_2462)

26. Potassium transport out via proton antiport (periplasm)
   Potassium [cytosol] + H+ [periplasm] → H+ [cytosol] + Potassium [periplasm]
   Genes: SEED_fig_6666666_289159_peg_628

27. Zinc (Zn+2) ABC transporter, efflux (periplasm), EC 3.6.3.5
   ATP [cytosol] + H2O [cytosol] + Zinc [cytosol] → ADP [cytosol] + H+ [cytosol] + Phosphate [cytosol] + Zinc [periplasm]
   Genes: SEED_fig_6666666_289159_peg_2216

28. Zinc transport in via permease (no H+)
   Zinc [periplasm] → Zinc [cytosol]
   Genes: SEED_fig_6666666_289159_peg_2003

29. Zinc (Zn+2) transport via ABC system (periplasm), EC 3.6.3.5
   ATP [cytosol] + H2O [cytosol] + Zinc [periplasm] → ADP [cytosol] + H+ [cytosol] + Phosphate [cytosol] + Zinc [cytosol]
   Genes: SEED_fig_6666666_289159_peg_2242 or SEED_fig_6666666_289159_peg_700

Genes: SEED_fig_6666666_289159_peg_3051, SEED_fig_6666666_289159_peg_1150, SEED_fig_6666666_289159_peg_2003, SEED_fig_6666666_289159_peg_1990, SEED_fig_6666666_289159_peg_2178, SEED_fig_6666666_289159_peg_2625, SEED_fig_6666666_289159_peg_2890, SEED_fig_6666666_289159_peg_1519, SEED_fig_6666666_289159_peg_1617, SEED_fig_6666666_289159_peg_1618, SEED_fig_6666666_289159_peg_1913, SEED_fig_6666666_289159_peg_2462, SEED_fig_6666666_289159_peg_628, SEED_fig_6666666_289159_peg_2119, SEED_fig_6666666_289159_peg_1406, SEED_fig_6666666_289159_peg_1919, SEED_fig_6666666_289159_peg_2242, SEED_fig_6666666_289159_peg_2773, SEED_fig_6666666_289159_peg_1425, SEED_fig_6666666_289159_peg_2684, SEED_fig_6666666_289159_peg_2954, SEED_fig_6666666_289159_peg_2216, SEED_fig_6666666_289159_peg_700

Subsystem: Inorganic Ion Transport and Metabolism